1628085.168 (emmamglass/ProbioticsAndWomensHealth): Purine metabolism
Organism: Agathobaculum butyriciproducens
68 reactions and 80 genes.
The model file names no subsystems; reactions are grouped by the subsystem or pathway that their identifiers have in BiGG, VMH, KEGG or MetaCyc, so a group may be only a fragment of its pathway.
The model names genes by KEGG entries, such as pbq:C3V37_07720. These are probably homologs, not this organism's own genes.

1. 2'-Deoxyinosine-5'-triphosphate pyrophosphohydrolase (rxn02518_c), EC 3.6.1.-, 3.6.1.19
   dITP + H2O => dIMP + PPi + 2 H+  (cytosol)
   Genes: pbq:C3V37_07720 or cst:CLOST_0588 or obj:EIO64_03095

2. XTP pyrophosphohydrolase (rxn01962_c), EC 3.6.1.-, 3.6.1.19, 3.6.1.66
   XTP + H2O => XMP + PPi + 2 H+  (cytosol)
   Genes: pbq:C3V37_07720 or cst:CLOST_0588 or obj:EIO64_03095

3. Xanthosine 5'-Phosphate Phosphohydrolase (rxn33762_c), EC 3.1.3.5
   H2O + XMP => Xanthosine + Phosphate  (cytosol)
   Genes: spsy:AZE41_17625 or pste:PSTEL_08495 or obj:EIO64_03180 or bse:Bsel_1067 or ova:OBV_26790 or elm:ELI_2095 or pib:BBD41_12620 or ibu:IB211_02953c

4. Gmp Synthetase (rxn27919_c), EC 6.3.4.1, 6.3.5.2
   ATP + NH3 + XMP => PPi + AMP + 3 H+ + GMP  (cytosol)
   Genes: fpla:A4U99_07100

5. 5'-AMP nucleotidase (rxn30908_c), EC 3.1.3.5
   H2O + GMP <=> Guanosine + Phosphate  (cytosol)
   Genes: spsy:AZE41_17625 or pste:PSTEL_08495 or obj:EIO64_03180 or bse:Bsel_1067 or ova:OBV_26790 or elm:ELI_2095 or pib:BBD41_12620 or ibu:IB211_02953c

6. Guanylate Kinase (rxn32176_c), EC 2.7.4.8
   ATP + H+ + GMP <=> ADP + GDP  (cytosol)
   Genes: salq:SYNTR_0844 or ccel:CCDG5_1297

7. GMP synthase (rxn38134_c), EC 6.3.5.2
   H2O + ATP + L-Glutamine + XMP => PPi + AMP + L-Glutamate + 3 H+ + GMP  (cytosol)
   Genes: fpla:A4U99_07100

8. IMP dehydrogenase (rxn27944_c), EC 1.1.1.205
   H2O + NAD + IMP <=> NADH + H+ + XMP  (cytosol)
   Genes: tai:Taci_0999 or lin:lin0179

9. GTP diphosphohydrolase (diphosphate-forming) (rxn33568_c), EC 3.6.1.19, 3.6.1.8
   GTP + H2O => GMP + PPi + 2 H+  (cytosol)
   Genes: pbq:C3V37_07720 or cst:CLOST_0588 or mii:BTJ40_15405 or obj:EIO64_03095

10. Inosine 5'-triphosphate pyrophosphohydrolase (rxn32148_c), EC 3.6.1.-, 3.6.1.19, 3.6.1.8
   ITP + H2O => IMP + PPi + 2 H+  (cytosol)
   Genes: pbq:C3V37_07720 or cst:CLOST_0588 or mii:BTJ40_15405 or obj:EIO64_03095

11. 5'-AMP nucleotidase (rxn30907_c), EC 3.1.3.5, 3.1.3.99
   H2O + IMP <=> Inosine + Phosphate  (cytosol)
   Genes: spsy:AZE41_17625 or pste:PSTEL_08495 or obj:EIO64_03180 or bse:Bsel_1067 or ova:OBV_26790 or elm:ELI_2095 or pib:BBD41_12620 or ibu:IB211_02953c

12. ADENYLOSUCCINATE-SYNTHASE-RXN (rxn27686_c), EC 6.3.4.4
   GTP + L-Aspartate + IMP => Adenylosuccinate + Phosphate + GDP + 2 H+  (cytosol)
   Genes: ccel:CCDG5_0892

13. 6-N-(1,2-dicarboxyethyl)AMP AMP-lyase (rxn27708_c), EC 4.3.2.2
   Adenylosuccinate <=> AMP + Fumarate  (cytosol)
   Genes: ibu:IB211_01814c

14. 6-N-(1,2-Dicarboxyethyl)Amp Amp-Lyase (rxn35698_c), EC 4.3.2.2
   SAICAR <=> Fumarate + AICAR  (cytosol)
   Genes: ibu:IB211_01814c

15. 10-Formyltetrahydrofolate:5'-phosphoribosyl-5-amino-4- (rxn27692_c), EC 2.1.2.3
   10-Formyltetrahydrofolate + AICAR <=> FAICAR + Tetrahydrofolate  (cytosol)
   Genes: fpla:A4U99_08375

16. Phosphoribosylglycinamide Formyltransferase (rxn32750_c), EC 2.1.2.2
   10-Formyltetrahydrofolate + GAR <=> H+ + Tetrahydrofolate + N-Formyl-GAR  (cytosol)
   Genes: rbp:B6259_08335

17. Phosphoribosylformylglycinamidine Synthase (rxn32174_c), EC 6.3.5.3
   N-Formyl-GAR + H2O + ATP + L-Glutamine => ADP + Phosphate + L-Glutamate + H+ + 5'-Phosphoribosylformylglycinamidine  (cytosol)
   Genes: hco:LOKO_01542 or ibu:IB211_00269

18. Phosphoribosylformylglycinamidine Cyclo-Ligase (rxn32851_c), EC 6.3.3.1
   5'-Phosphoribosylformylglycinamidine + ATP <=> AIR + ADP + Phosphate + H+  (cytosol)
   Genes: bpro:PMF13cell1_05378 or ibu:IB211_02117 or ruk:A4V00_16220 or erm:EYR00_11420 or clt:CM240_2724

19. IMP 1,2-hydrolase (decyclizing) (rxn30710_c), EC 2.1.2.3, 3.5.4.10
   FAICAR => H2O + IMP  (cytosol)
   Genes: fpla:A4U99_08375 or ibu:IB211_02119

20. GTP:pyruvate 2-O-phosphotransferase (rxn35442_c), EC 2.7.1.40
   GDP + Phosphoenolpyruvate + H+ <=> Pyruvate + GTP  (cytosol)
   Genes: crs:FQB35_04005

21. dATP:pyruvate O2-phosphotransferase (rxn35430_c), EC 2.7.1.40
   dGDP + Phosphoenolpyruvate + H+ <=> Pyruvate + dGTP  (cytosol)
   Genes: crs:FQB35_04005

22. dATP:pyruvate 2-O-phosphotransferase (rxn35439_c), EC 2.7.1.40
   dADP + Phosphoenolpyruvate + H+ <=> dATP + Pyruvate  (cytosol)
   Genes: crs:FQB35_04005

23. 2'-Deoxyguanosine 5'-triphosphate diphosphohydrolase (rxn32974_c), EC 3.6.1.-, 3.6.1.19
   dGTP + H2O => dGMP + PPi + 2 H+  (cytosol)
   Genes: pbq:C3V37_07720 or cst:CLOST_0588 or obj:EIO64_03095

24. 2'-Deoxyguanosine 5'-monophosphate phosphohydrolase (rxn32378_c), EC 3.1.3.5
   H2O + dGMP => Phosphate + Deoxyguanosine  (cytosol)
   Genes: spsy:AZE41_17625 or pste:PSTEL_08495 or obj:EIO64_03180 or bse:Bsel_1067 or ova:OBV_26790 or elm:ELI_2095 or pib:BBD41_12620 or ibu:IB211_02953c

25. dGTP triphosphohydrolase (rxn01352_c), EC 3.1.5.1
   H2O + dGTP <=> Deoxyguanosine + Triphosphate + H+  (cytosol)
   Genes: bpb:bpr_I0919

26. Dgmp Phosphotransferase (rxn32939_c), EC 2.7.4.12, 2.7.4.8
   ATP + H+ + dGMP <=> ADP + dGDP  (cytosol)
   Genes: salq:SYNTR_0844 or ccel:CCDG5_1297

27. 5-carboxyamino-1-(5-phospho-D-ribosyl)imidazole carboxymutase (rxn05115_c), EC 5.4.99.18
   5'-Phosphoribosyl-4-carboxy-5-aminoimidazole => 5-phosphoribosyl-5-carboxyaminoimidazole + H+  (cytosol)
   Genes: ibu:IB211_02114

28. 3.6.4.9-RXN (rxn38233_c), EC 3.6.1.15, 3.6.1.3, 3.6.1.5
   H2O + ATP => ADP + Phosphate + H+  (cytosol)
   Genes: dgi:Desgi_2932 or cbv:U729_1694 or arf:AR1Y2_1817 or dvl:Dvul_0060 or aaxa:NCTC10138_00241 or mii:BTJ40_15405 or rob:CK5_00360 or pms:KNP414_06231 or mana:MAMMFC1_02834 or aft:BBF96_01750 or rbp:B6259_00435

29. Hypoxanthine:Nad+ Oxidoreductase (rxn32917_c), EC 1.17.1.4
   HYXN + H2O + NAD <=> NADH + H+ + XAN  (cytosol)
   Genes: bsu:BSU32510 or sgp:SpiGrapes_1153 or mta:Moth_1999

30. Xanthine Dehydrogenase (rxn31779_c), EC 1.1.1.204, 1.17.1.4
   XAN + H2O + NAD <=> Urate + NADH + H+  (cytosol)
   Genes: bsu:BSU32510 or sgp:SpiGrapes_1153 or mta:Moth_1999

31. Urate,Nadh:Oxygen Oxidoreductase (5-Hydroxyisourate Forming) (rxn16356_c), EC 1.14.13.113
   NADH + O2 + H+ + Urate => 5-Hydroxyisourate + H2O + NAD  (cytosol)
   Genes: kgy:EHF36_08190

32. Xmp:Pyrophosphate Phosphoribosyltransferase (rxn33365_c), EC 2.4.2.22, 2.4.2.8
   PRPP + XAN => PPi + H+ + XMP  (cytosol)
   Genes: rbp:B6259_07730 or bprs:CK3_31730

33. Xanthosine:Orthophosphate Ribosyltransferase (rxn33382_c), EC 2.4.2.-, 2.4.2.1
   XAN + Ribose 1-phosphate => Phosphate + Xanthosine  (cytosol)
   Genes: bwh:A9C19_07105

34. 5'-Nucleotidase (rxn31973_c), EC 3.1.3.5
   H2O + AMP => Adenosine + Phosphate  (cytosol)
   Genes: spsy:AZE41_17625 or pste:PSTEL_08495 or obj:EIO64_03180 or bse:Bsel_1067 or ova:OBV_26790 or elm:ELI_2095 or pib:BBD41_12620 or ibu:IB211_02953c

35. Purine Nucleoside Phosphorylase (rxn30188_c), EC 2.4.2.1
   Phosphate + Adenosine <=> Adenine + Ribose 1-phosphate  (cytosol)
   Genes: bwh:A9C19_07105

36. ADENPRIBOSYLTRAN-RXN (rxn38024_c), EC 2.4.2.7, 2.4.2.8
   Adenine + PRPP => PPi + AMP + H+  (cytosol)
   Genes: say:TPY_3373 or rbp:B6259_07730 or cct:CC1_24780

37. Deoxyadenosine:orthophosphate ribosyltransferase (rxn01859_c), EC 2.4.2.1
   Adenine + deoxyribose-1-phosphate => Phosphate + Deoxyadenosine  (cytosol)
   Genes: bwh:A9C19_07105

38. Amp Phosphoribohydrolase (rxn15018_c), EC 3.2.2.4
   H2O + AMP <=> alpha-D-Ribose 5-phosphate + Adenine  (cytosol)
   Genes: hmar:HVMH_2005

39. Inosine:Phosphate Alpha-D-Ribosyltransferase (rxn01358_c), EC 2.4.2.1, 2.4.2.15
   HYXN + Ribose 1-phosphate => Phosphate + Inosine  (cytosol)
   Genes: bwh:A9C19_07105

40. Purine Nucleoside Phosphorylase (rxn30189_c), EC 2.4.2.1, 2.4.2.15
   Guanine + Ribose 1-phosphate => Phosphate + Guanosine  (cytosol)
   Genes: bwh:A9C19_07105

41. 2'-Deoxyadenosine 5'-monophosphate phosphohydrolase (rxn33474_c), EC 3.1.3.5
   dAMP + H2O => Deoxyadenosine + Phosphate  (cytosol)
   Genes: spsy:AZE41_17625 or pste:PSTEL_08495 or obj:EIO64_03180 or bse:Bsel_1067 or ova:OBV_26790 or elm:ELI_2095 or pib:BBD41_12620 or ibu:IB211_02953c

42. Diphosphate 5-Phospho-Alpha-D-Ribosyltransferase (rxn32386_c), EC 2.4.2.22, 2.4.2.7, 2.4.2.8
   Guanine + PRPP => PPi + H+ + GMP  (cytosol)
   Genes: say:TPY_3373 or rbp:B6259_07730 or bprs:CK3_31730 or cct:CC1_24780

43. 1-(5'-Phosphoribosyl)-5-Amino-4-Imidazolecarboxamide:Pyrophosphate Phosphoribosyltransferase (rxn03039_c), EC 2.4.2.7
   5-Amino-4-imidazolecarboxyamide + PRPP => AICAR + PPi + H+  (cytosol)
   Genes: say:TPY_3373 or cct:CC1_24780

44. Adenylate Cyclase, Nucleus (rxn35429_c), EC 4.6.1.1
   ATP => cAMP + PPi + H+  (cytosol)
   Genes: ter:Tery_3412 or bof:FQV39_14950 or mtun:MTUNDRAET4_3141 or lfs:HFV01_24045 or arp:NIES39_E02730 or mic:Mic7113_1153 or aba:Acid345_2395 or len:LEP3755_10520 or teh:GKE56_07695

45. Adenosine 3',5'-Phosphate 5'-Nucleotidohydrolase, Nucleus (rxn35432_c), EC 3.1.4.17, 3.1.4.53
   H2O + cAMP => AMP + H+  (cytosol)
   Genes: eio:H9L01_08020

46. Guanylate Cyclase, Nucleus (rxn35443_c), EC 4.6.1.1, 4.6.1.2
   GTP => cGMP + PPi + H+  (cytosol)
   Genes: ter:Tery_3412 or bof:FQV39_14950 or mtun:MTUNDRAET4_3141 or lfs:HFV01_24045 or arp:NIES39_E02730 or mic:Mic7113_1153 or aba:Acid345_2395 or len:LEP3755_10520 or teh:GKE56_07695

47. 2',3'-Cyclic GMP 3'-nucleotidohydrolase (rxn19339_c), EC 3.1.4.16
   2',3'-Cyclic GMP + H2O <=> Gp + H+  (cytosol)
   Genes: pste:PSTEL_08495 or pib:BBD41_12620

48. 3'-nucleotidase (GMP) (rxn17765_c), EC 3.1.3.6
   H2O + Gp => Phosphate + Guanosine  (cytosol)
   Genes: pste:PSTEL_08495 or pib:BBD41_12620

49. 2',3'-Cyclic AMP 3'-nucleotidohydrolase (rxn19338_c), EC 3.1.4.16
   2',3'-Cyclic AMP + H2O <=> 3'-AMP + H+  (cytosol)
   Genes: pste:PSTEL_08495 or pib:BBD41_12620

50. 3'-Adenosine monophosphate phosphohydrolase (rxn17763_c), EC 3.1.3.6
   H2O + 3'-AMP => Phosphate + Adenosine  (cytosol)
   Genes: pste:PSTEL_08495 or pib:BBD41_12620

51. Sulfate Adenylyltransferase (rxn33490_c), EC 2.7.7.4
   PPi + APS => Sulfate + ATP  (cytosol)
   Genes: pmob:HG718_01310 or cth:Cthe_2537 or rpe:RPE_1761 or gak:X907_0578 or sno:Snov_3279 or abq:ABAZ39_06030 or fer:FNB15_04195

52. Adenylylsulfate Kinase (rxn27688_c), EC 2.7.1.25
   ATP + APS <=> ADP + 3-phosphoadenylylsulfate + H+  (cytosol)
   Genes: pmob:HG718_01310 or cth:Cthe_2537 or rpe:RPE_1761 or gak:X907_0578 or sno:Snov_3279 or abq:ABAZ39_06030 or fer:FNB15_04195

53. Hypoxanthine Phosphoribosyltransferase (rxn32969_c), EC 2.4.2.8
   PRPP + HYXN => PPi + H+ + IMP  (cytosol)
   Genes: rbp:B6259_07730

54. Atp:Damp Phosphotransferase (rxn32473_c), EC 2.7.4.11, 2.7.4.3
   ATP + H+ + dAMP <=> ADP + dADP  (cytosol)
   Genes: css:Cst_c26240

55. Adenylokinase (rxn27685_c), EC 2.7.4.3
   ATP + AMP + H+ <=> 2 ADP  (cytosol)
   Genes: css:Cst_c26240

56. Gtp Diphosphokinase (rxn33193_c), EC 2.7.6.5
   ATP + GTP <=> Guanosine 5'-triphosphate,3'-diphosphate + AMP + 2 H+  (cytosol)
   Genes: ibu:IB211_00144 or clj:CLJU_c19960

57. Guanosine-5'-Triphosphate,3'-Diphosphate Pyrophosphatase (rxn33412_c), EC 3.6.1.11, 3.6.1.40
   H2O + Guanosine 5'-triphosphate,3'-diphosphate => Phosphate + H+ + Guanosine 3',5'-bis(diphosphate)  (cytosol)
   Genes: tav:G4V39_10830

58. Guanosine-3',5'-bis(diphosphate) 3'-pyrophosphohydrolase (rxn33062_c), EC 3.1.7.2
   Guanosine 3',5'-bis(diphosphate) + H2O => PPi + GDP  (cytosol)
   Genes: ibu:IB211_00144

59. Deoxyguanosine:orthophosphate ribosyltransferase (rxn01446_c), EC 2.4.2.1, 2.4.2.4
   deoxyribose-1-phosphate + Guanine => Phosphate + Deoxyguanosine  (cytosol)
   Genes: bwh:A9C19_07105

60. Deoxyinosine:orthophosphate ribosyltransferase (rxn01985_c), EC 2.4.2.1, 2.4.2.4
   HYXN + deoxyribose-1-phosphate => Deoxyinosine + Phosphate  (cytosol)
   Genes: bwh:A9C19_07105

61. Phosphoribosylaminoimidazole-Succinocarboxamide Synthetase (rxn37546_c), EC 6.3.2.6
   ATP + L-Aspartate + 5'-Phosphoribosyl-4-carboxy-5-aminoimidazole => SAICAR + ADP + Phosphate + 2 H+  (cytosol)
   Genes: obj:EIO64_14310

62. ATP Pyrophosphatase (rxn33891_c), EC 3.6.1.8
   H2O + ATP => PPi + AMP + 2 H+  (cytosol)
   Genes: mii:BTJ40_15405

63. APS:ATP adenylyltransferase (rxn35431_c), EC 2.7.7.53
   ATP + APS => AppppA + Sulfate + H+  (cytosol)
   Genes: pfi:PFC_04760 or cbei:LF65_04590

64. ADP:ATP adenylyltransferase (rxn35428_c), EC 2.7.7.53
   ATP + ADP => Phosphate + H+ + AppppA  (cytosol)
   Genes: pfi:PFC_04760 or cbei:LF65_04590

65. Guanine Deaminase (rxn33256_c), EC 3.5.4.3
   H2O + H+ + Guanine => NH3 + XAN  (cytosol)
   Genes: obj:EIO64_09800

66. Glutamine Ribosylpyrophosphate 5-Phosphate Amidotransferase (rxn28100_c), EC 2.4.2.14
   H2O + L-Glutamine + PRPP => PPi + L-Glutamate + H+ + 5-Phosphoribosylamine  (cytosol)
   Genes: ccel:CCDG5_0412

67. Phosphoribosylglycinamide Synthetase (rxn27916_c), EC 6.3.4.13
   5-Phosphoribosylamine + ATP + Glycine => GAR + ADP + Phosphate + H+  (cytosol)
   Genes: ccl:Clocl_3066

68. Adp-Ribose Pyrophosphatase (rxn28560_c), EC 3.6.1.-, 3.6.1.13, 3.6.1.21
   ADPribose + H2O => AMP + 2 H+ + ribose-5-phosphate  (cytosol)
   Genes: eha:Ethha_0918